Homologous recombination - Commensalibacter melissae AMU001
KEGG pathway coq03440
Organism: Commensalibacter melissae AMU001 (Prokaryotes > Bacteria > Alphaproteobacteria > Commensalibacter)
Projected from a reference pathway through KEGG orthologs, so not all of it need apply to this organism.
Class: Genetic Information Processing > Replication and repair

Genes:
- recJ (D9V35_00910): single-stranded-DNA-specific exonuclease RecJ [K07462; EC 3.1.-.-]
- ssb (D9V35_01560): single-stranded DNA-binding protein [K03111]
- ssb (D9V35_02160): single-stranded DNA-binding protein [K03111]
- ssb (D9V35_03570): single-stranded DNA-binding protein [K03111]
- recF (D9V35_04550): DNA replication/repair protein RecF [K03629]
- recO (D9V35_05310): DNA repair protein RecO [K03584]
- recR (D9V35_03025): recombination protein RecR [K06187]
- recA (D9V35_07515): recombinase RecA [K03553]
- polA (D9V35_00385): DNA polymerase I [K02335; EC 2.7.7.7]
- ruvA (D9V35_03325): Holliday junction branch migration protein RuvA [K03550]
- ruvB (D9V35_03330): Holliday junction branch migration DNA helicase RuvB [K03551; EC 5.6.2.4]
- ruvC (D9V35_03320): crossover junction endodeoxyribonuclease RuvC [K01159; EC 3.1.21.10]
- recG (D9V35_06060): ATP-dependent DNA helicase RecG [K03655; EC 5.6.2.4]
- D9V35_04305: DNA polymerase III subunit alpha [K02337; EC 2.7.7.7]
- D9V35_04555: DNA polymerase III subunit beta [K02338; EC 2.7.7.7]
- D9V35_03015: DNA polymerase III subunit gamma/tau [K02343; EC 2.7.7.7]
- D9V35_01485: DNA polymerase III subunit delta [K02340; EC 2.7.7.7]
- D9V35_04355: DNA polymerase III subunit delta' [K02341; EC 2.7.7.7]
- dnaQ (D9V35_05035): DNA polymerase III subunit epsilon [K02342; EC 2.7.7.7]
- D9V35_06680: DNA polymerase III subunit chi [K02339; EC 2.7.7.7]
- D9V35_05170: primosomal protein N' [K04066; EC 5.6.2.4]
